BiGGr 562_28398: Transport
Organism: Escherichia coli (genome 562.28398)
132 reactions and 107 genes.
The model file names no subsystems; reactions are grouped by the subsystem or pathway that their identifiers have in BiGG, VMH, KEGG or MetaCyc, so a group may be only a fragment of its pathway.

1. N-acetylmuramate transport via diffusion (extracellular to periplasm)
   N-Acetylmuramate [extracellular space] → N-Acetylmuramate [periplasm]
   Genes: DIFPJHKF_00239 or DIFPJHKF_00928 or DIFPJHKF_01377 or DIFPJHKF_02218

2. N-acetylmuramate transport via PEP:Pyr PTS (periplasm)
   N-Acetylmuramate [periplasm] + phosphonatoenolpyruvate [cytosol] → N-acetyl-beta-muramate 6-phosphate [cytosol] + pyruvate [cytosol]
   Genes: DIFPJHKF_02424 and DIFPJHKF_02423 and DIFPJHKF_02422 and DIFPJHKF_02436

3. Nitrate reductase (Ubiquinol-8)
   nitrate [periplasm] + ubiquinol-8 [cytosol] → water [periplasm] + nitrite [periplasm] + ubiquinone-8 [cytosol]
   Genes: DIFPJHKF_02207 and DIFPJHKF_02204 and DIFPJHKF_02206 and DIFPJHKF_02208 and DIFPJHKF_02205

4. Nitrite Reductase (Menaquinole-8, periplasm)
   2 hydron [periplasm] + 3 menaquinol-8 [cytosol] + nitrite [periplasm] → 2 water [periplasm] + 3 menaquinone-8 [cytosol] + ammonium [periplasm]
   Genes: DIFPJHKF_04073 and DIFPJHKF_04074 and DIFPJHKF_04075 and DIFPJHKF_04076

5. DsbA protein reoxidation reaction (anaerobic)
   Periplasmic protein disulfide isomerase I (reduced) [periplasm] + menaquinone-8 [cytosol] → Periplasmic protein disulfide isomerase I (oxidized) [periplasm] + menaquinol-8 [cytosol]
   Genes: DIFPJHKF_01179 and DIFPJHKF_03857

6. Nitrate reductase (Menaquinol-8) (periplasm)
   2 hydron [cytosol] + menaquinol-8 [cytosol] + nitrate [cytosol] → water [cytosol] + 2 hydron [periplasm] + menaquinone-8 [cytosol] + nitrite [cytosol]
   Genes: (DIFPJHKF_01468 and DIFPJHKF_01469 and DIFPJHKF_01467 and DIFPJHKF_01466) or (DIFPJHKF_01223 and DIFPJHKF_01226 and DIFPJHKF_01225 and DIFPJHKF_01224)

7. thymidine transport in via proton symport (periplasm)
   hydron [periplasm] + thymidine [periplasm] ⇌ hydron [cytosol] + thymidine [cytosol]
   Genes: DIFPJHKF_02412

8. adenosine transport in via proton symport (periplasm)
   adenosine [periplasm] + hydron [periplasm] ⇌ adenosine [cytosol] + hydron [cytosol]
   Genes: DIFPJHKF_02412

9. cytidine transport in via proton symport (periplasm)
   cytidine [periplasm] + hydron [periplasm] ⇌ cytidine [cytosol] + hydron [cytosol]
   Genes: DIFPJHKF_02412

10. Nitrate reductase (Ubiquinol-8) (periplasm)
   2 hydron [cytosol] + nitrate [cytosol] + ubiquinol-8 [cytosol] → water [cytosol] + 2 hydron [periplasm] + nitrite [cytosol] + ubiquinone-8 [cytosol]
   Genes: (DIFPJHKF_01468 and DIFPJHKF_01469 and DIFPJHKF_01467 and DIFPJHKF_01466) or (DIFPJHKF_01223 and DIFPJHKF_01226 and DIFPJHKF_01225 and DIFPJHKF_01224)

11. Coprogen transport via ton system (extracellular)
   Coprogen [extracellular space] + hydron [periplasm] → Coprogen [periplasm] + hydron [cytosol]
   Genes: DIFPJHKF_01098 and DIFPJHKF_01251 and DIFPJHKF_03006 and DIFPJHKF_03007

12. Coprogen transport via ABC system (periplasm)
   ATP(4-) [cytosol] + Coprogen [periplasm] + water [cytosol] → ADP(3-) [cytosol] + Coprogen [cytosol] + hydron [cytosol] + hydrogenphosphate [cytosol]
   Genes: DIFPJHKF_00145 and DIFPJHKF_00147 and DIFPJHKF_00146

13. Ferric-dicitrate transport via ton system (extracellular)
   Fe(III)dicitrate [extracellular space] + hydron [periplasm] → Fe(III)dicitrate [periplasm] + hydron [cytosol]
   Genes: DIFPJHKF_01251 and DIFPJHKF_03006 and DIFPJHKF_03007 and DIFPJHKF_04296

14. Iron transport from ferric-dicitrate via ABC system (periplasm)
   ATP(4-) [cytosol] + Fe(III)dicitrate [periplasm] + water [cytosol] → ADP(3-) [cytosol] + 2 citrate(3-) [cytosol] + iron(3+) [cytosol] + hydron [cytosol] + hydrogenphosphate [cytosol]
   Genes: DIFPJHKF_04292 and DIFPJHKF_04293 and DIFPJHKF_04294 and DIFPJHKF_04295

15. Fe-enterobactin transport via ton system (extracellular)
   Fe-enterobactin [extracellular space] + hydron [periplasm] → Fe-enterobactin [periplasm] + hydron [cytosol]
   Genes: DIFPJHKF_00583 and DIFPJHKF_01251 and DIFPJHKF_03006 and DIFPJHKF_03007

16. Fe-enterobactin transport via ABC system (periplasm)
   ATP(4-) [cytosol] + Fe-enterobactin [periplasm] + water [cytosol] → ADP(3-) [cytosol] + Fe-enterobactin [cytosol] + hydron [cytosol] + hydrogenphosphate [cytosol]
   Genes: DIFPJHKF_00589 and DIFPJHKF_00592 and DIFPJHKF_00590 and DIFPJHKF_00588

17. Ferroxamine (minus Fe3) secretion (to extracellular)
   Ferroxamine minus Fe(3) [periplasm] + hydron [periplasm] → Ferroxamine minus Fe(3) [extracellular space] + hydron [cytosol]

18. Fe(III)hydroxamate unloaded secretion (extracellular)
   Fe(III)hydoxamate, unloaded [periplasm] + hydron [periplasm] → Fe(III)hydoxamate, unloaded [extracellular space] + hydron [cytosol]

19. Ferroxamine (minus Fe3) secretion (to periplasm)
   Ferroxamine minus Fe(3) [cytosol] + hydron [periplasm] → Ferroxamine minus Fe(3) [periplasm] + hydron [cytosol]

20. Ferrichrome (minus Fe) secretion (to periplasm)
   Ferrichrome minus Fe(III) [cytosol] + hydron [periplasm] → Ferrichrome minus Fe(III) [periplasm] + hydron [cytosol]

21. Ferrichrome (minus Fe) secretion (to extracellular)
   Ferrichrome minus Fe(III) [periplasm] + hydron [periplasm] → Ferrichrome minus Fe(III) [extracellular space] + hydron [cytosol]

22. Nitrite Reductase (Ubiquinole-8, periplasm)
   2 hydron [periplasm] + nitrite [periplasm] + 3 ubiquinol-8 [cytosol] → 2 water [periplasm] + ammonium [periplasm] + 3 ubiquinone-8 [cytosol]
   Genes: DIFPJHKF_04073 and DIFPJHKF_04074 and DIFPJHKF_04075 and DIFPJHKF_04076

23. GlcNAc-anhMurNAc tripeptide transport in via proton symport (periplasm)
   N-Acetyl-D-glucosamine(anhydrous)N-Acetylmuramyl-tripeptide [periplasm] + hydron [periplasm] → N-Acetyl-D-glucosamine(anhydrous)N-Acetylmuramyl-tripeptide [cytosol] + hydron [cytosol]
   Genes: DIFPJHKF_00432

24. GlcNAc-anhMurNAc tetrapeptide transport in via proton symport (periplasm)
   N-Acetyl-D-glucosamine(anhydrous)N-Acetylmuramyl-tetrapeptide [periplasm] + hydron [periplasm] → N-Acetyl-D-glucosamine(anhydrous)N-Acetylmuramyl-tetrapeptide [cytosol] + hydron [cytosol]
   Genes: DIFPJHKF_00432

25. GlcNAc-anhMurNAc transport in via proton symport (periplasm)
   N-Acetyl-D-glucosamine(anhydrous)N-Acetylmuramic acid [periplasm] + hydron [periplasm] → N-Acetyl-D-glucosamine(anhydrous)N-Acetylmuramic acid [cytosol] + hydron [cytosol]
   Genes: DIFPJHKF_00432

26. Coprogen unloaded secretion
   Coprogen unloaded (no Fe(III)) [cytosol] + hydron [periplasm] → Coprogen unloaded (no Fe(III)) [periplasm] + hydron [cytosol]

27. Coprogen unloaded secretion (extracellular)
   Coprogen unloaded (no Fe(III)) [periplasm] + hydron [periplasm] → Coprogen unloaded (no Fe(III)) [extracellular space] + hydron [cytosol]

28. Ferrichrome transport via ton system (extracellular)
   Ferrichrome [extracellular space] + hydron [periplasm] → Ferrichrome [periplasm] + hydron [cytosol]
   Genes: DIFPJHKF_01251 and DIFPJHKF_03006 and DIFPJHKF_03007 and DIFPJHKF_00144

29. Ferrichrome transport via ABC system (periplasm)
   ATP(4-) [cytosol] + Ferrichrome [periplasm] + water [cytosol] → ADP(3-) [cytosol] + Ferrichrome [cytosol] + hydron [cytosol] + hydrogenphosphate [cytosol]
   Genes: DIFPJHKF_00147 and DIFPJHKF_00146 and DIFPJHKF_00145

30. Aerobactin transport via ton system (extracellular)
   Aerobactin [extracellular space] + hydron [periplasm] → Aerobactin [periplasm] + hydron [cytosol]

31. Aerobactin transport via ABC system (periplasm)
   Aerobactin [periplasm] + ATP(4-) [cytosol] + water [cytosol] → ADP(3-) [cytosol] + Aerobactin [cytosol] + hydron [cytosol] + hydrogenphosphate [cytosol]
   Genes: DIFPJHKF_00145 and DIFPJHKF_00147 and DIFPJHKF_00146

32. Fe(III)hydroxamine transport via ton system (extracellular)
   Fe(III)hydroxamate [extracellular space] + hydron [periplasm] → Fe(III)hydroxamate [periplasm] + hydron [cytosol]
   Genes: DIFPJHKF_01251 and DIFPJHKF_03006 and DIFPJHKF_03007 and DIFPJHKF_00144

33. Ferric-dicitrate transport via ABC system (periplasm)
   ATP(4-) [cytosol] + Fe(III)hydroxamate [periplasm] + water [cytosol] → ADP(3-) [cytosol] + Fe(III)hydroxamate [cytosol] + hydron [cytosol] + hydrogenphosphate [cytosol]
   Genes: DIFPJHKF_00145 and DIFPJHKF_00146 and DIFPJHKF_00147

34. Fe(III)hydroxamate unloaded secretion
   Fe(III)hydoxamate, unloaded [cytosol] + hydron [periplasm] → Fe(III)hydoxamate, unloaded [periplasm] + hydron [cytosol]

35. Ferric 2,3-dihydroxybenzoylserine transport via ton system (extracellular)
   Ferric 2,3-dihydroxybenzoylserine [extracellular space] + hydron [periplasm] → Ferric 2,3-dihydroxybenzoylserine [periplasm] + hydron [cytosol]
   Genes: (DIFPJHKF_01251 and DIFPJHKF_03006 and DIFPJHKF_03007 and DIFPJHKF_00804) or (DIFPJHKF_01251 and DIFPJHKF_03006 and DIFPJHKF_03007 and DIFPJHKF_02157)

36. Ferroxamine transport via ton system (extracellular)
   Generic ferrioxamine-Fe-III [extracellular space] + hydron [periplasm] → Generic ferrioxamine-Fe-III [periplasm] + hydron [cytosol]
   Genes: DIFPJHKF_00144 and DIFPJHKF_01251 and DIFPJHKF_03006 and DIFPJHKF_03007

37. Ferroxamine transport via ABC system (periplasm)
   ATP(4-) [cytosol] + Generic ferrioxamine-Fe-III [periplasm] + water [cytosol] → ADP(3-) [cytosol] + Generic ferrioxamine-Fe-III [cytosol] + hydron [cytosol] + hydrogenphosphate [cytosol]
   Genes: DIFPJHKF_00146 and DIFPJHKF_00147 and DIFPJHKF_00145

38. 2,3-diaminopropionate transport in via proton symport
   2,3-diaminopropionate [periplasm] + hydron [periplasm] → 2,3-diaminopropionate [cytosol] + hydron [cytosol]

39. Fusidic acid transport via TolC system
   Fusidic acid [periplasm] + hydron [periplasm] → Fusidic acid [extracellular space] + hydron [cytosol]
   Genes: (DIFPJHKF_00461 and DIFPJHKF_03033 and DIFPJHKF_00460) or (DIFPJHKF_00461 and DIFPJHKF_03033 and DIFPJHKF_02477)

40. Fusidic acid transport via diffusion (extracellular to periplasm)
   Fusidic acid [extracellular space] ⇌ Fusidic acid [periplasm]
   Genes: DIFPJHKF_02218 or DIFPJHKF_00928 or DIFPJHKF_01377 or DIFPJHKF_00239

41. Indole transport via proton symport, irreversible (periplasm)
   hydron [periplasm] + 3H-indole [periplasm] → hydron [cytosol] + 3H-indole [cytosol]
   Genes: DIFPJHKF_03154

42. 1-O-methyl-Beta-D-glucuronate transport via proton symport (periplasm)
   hydron [periplasm] + 1-O-methyl-Beta-D-glucuronate [periplasm] → hydron [cytosol] + 1-O-methyl-Beta-D-glucuronate [cytosol]
   Genes: DIFPJHKF_01618

43. Nitrate reductase (Menaquinol-8) (periplasm)
   menaquinol-8 [cytosol] + nitrate [periplasm] → water [periplasm] + menaquinone-8 [cytosol] + nitrite [periplasm]
   Genes: DIFPJHKF_02208 and DIFPJHKF_02205 and DIFPJHKF_02204

44. L-ascorbate transport via PEP:Pyr PTS (periplasm)
   L-ascorbic acid [periplasm] + phosphonatoenolpyruvate [cytosol] → L-ascorbate-6-phosphate [cytosol] + pyruvate [cytosol]
   Genes: DIFPJHKF_04203 and DIFPJHKF_04201 and DIFPJHKF_02422 and DIFPJHKF_02423 and DIFPJHKF_04202

45. Maltotriose transport via diffusion (extracellular to periplasm) irreversible
   Maltotriose [extracellular space] → Maltotriose [periplasm]
   Genes: DIFPJHKF_04036

46. Maltotriose transport via ABC system (periplasm)
   ATP(4-) [cytosol] + water [cytosol] + Maltotriose [periplasm] → ADP(3-) [cytosol] + hydron [cytosol] + Maltotriose [cytosol] + hydrogenphosphate [cytosol]
   Genes: DIFPJHKF_04033 and DIFPJHKF_04035 and DIFPJHKF_04032 and DIFPJHKF_04031

47. MaltotetraoseMaltotriose transport via diffusion (extracellular to periplasm) irreversible
   Maltotetraose [extracellular space] → Maltotetraose [periplasm]
   Genes: DIFPJHKF_04036

48. Maltotetraose transport via ABC system (periplasm)
   ATP(4-) [cytosol] + water [cytosol] + Maltotetraose [periplasm] → ADP(3-) [cytosol] + hydron [cytosol] + Maltotetraose [cytosol] + hydrogenphosphate [cytosol]
   Genes: DIFPJHKF_04032 and DIFPJHKF_04031 and DIFPJHKF_04033 and DIFPJHKF_04035

49. MaltopentaoseMaltotriose transport via diffusion (extracellular to periplasm) irreversible
   Maltopentaose [extracellular space] → Maltopentaose [periplasm]
   Genes: DIFPJHKF_04036

50. Maltopentaose transport via ABC system (periplasm)
   ATP(4-) [cytosol] + water [cytosol] + Maltopentaose [periplasm] → ADP(3-) [cytosol] + hydron [cytosol] + Maltopentaose [cytosol] + hydrogenphosphate [cytosol]
   Genes: DIFPJHKF_04035 and DIFPJHKF_04031 and DIFPJHKF_04032 and DIFPJHKF_04033

51. Thiosulfate transport via diffusion (extracellular to periplasm)
   Thiosulfate [extracellular space] ⇌ Thiosulfate [periplasm]
   Genes: DIFPJHKF_00239 or DIFPJHKF_00928 or DIFPJHKF_01377 or DIFPJHKF_02218

52. Thiosulfate transport via ABC system (periplasm)
   ATP(4-) [cytosol] + water [cytosol] + Thiosulfate [periplasm] → ADP(3-) [cytosol] + hydron [cytosol] + hydrogenphosphate [cytosol] + Thiosulfate [cytosol]
   Genes: (DIFPJHKF_02430 and DIFPJHKF_02429 and DIFPJHKF_02431 and DIFPJHKF_03917) or (DIFPJHKF_02429 and DIFPJHKF_02432 and DIFPJHKF_02431 and DIFPJHKF_02430)

53. Lipid (cold) A transport via ABC system (periplasm)
   ATP(4-) [cytosol] + water [cytosol] + Cold adapted KDO(2)-lipid (A) [cytosol] → ADP(3-) [cytosol] + hydron [cytosol] + Cold adapted KDO(2)-lipid (A) [periplasm] + hydrogenphosphate [cytosol]
   Genes: DIFPJHKF_00913

54. Cold lipid A transport via ABC system (periplasm to extracellular)
   ATP(4-) [cytosol] + water [cytosol] + Cold adapted KDO(2)-lipid (A) [periplasm] → ADP(3-) [cytosol] + hydron [cytosol] + Cold adapted KDO(2)-lipid (A) [extracellular space] + hydrogenphosphate [cytosol]
   Genes: DIFPJHKF_04265 and DIFPJHKF_04264 and DIFPJHKF_03192 and DIFPJHKF_03194 and DIFPJHKF_03193 and DIFPJHKF_00051 and DIFPJHKF_00642

55. D-methionine transport via diffusion (extracellular to periplasm)
   D-Methionine [extracellular space] ⇌ D-Methionine [periplasm]
   Genes: DIFPJHKF_00239 or DIFPJHKF_00928 or DIFPJHKF_01377 or DIFPJHKF_02218

56. D-methionine transport via ABC system (periplasm)
   ATP(4-) [cytosol] + water [cytosol] + D-Methionine [periplasm] → ADP(3-) [cytosol] + hydron [cytosol] + D-Methionine [cytosol] + hydrogenphosphate [cytosol]
   Genes: DIFPJHKF_00193 and DIFPJHKF_00194 and DIFPJHKF_00192

57. O16 antigen (flippase, cytoplasm to periplasm)
   O16 antigen undecaprenyl diphosphate [cytosol] → O16 antigen undecaprenyl diphosphate [periplasm]
   Genes: DIFPJHKF_02038

58. 1,4-alpha-D-glucan transport via diffusion (extracellular to periplasm) irreversible
   1,4-alpha-D-glucan [extracellular space] → 1,4-alpha-D-glucan [periplasm]
   Genes: DIFPJHKF_04036

59. 1,4-alpha-D-glucan transport via ABC system (periplasm)
   1,4-alpha-D-glucan [periplasm] + ATP(4-) [cytosol] + water [cytosol] → 1,4-alpha-D-glucan [cytosol] + ADP(3-) [cytosol] + hydron [cytosol] + hydrogenphosphate [cytosol]
   Genes: DIFPJHKF_04031 and DIFPJHKF_04033 and DIFPJHKF_04035 and DIFPJHKF_04032

60. LalaDgluMdapDala (pentapeptide) transport via diffusion (extracellular to periplasm)
   L-alanine-D-glutamate-meso-2,6-diaminoheptanedioate-D-alanine [extracellular space] ⇌ L-alanine-D-glutamate-meso-2,6-diaminoheptanedioate-D-alanine [periplasm]
   Genes: DIFPJHKF_00239 or DIFPJHKF_00928 or DIFPJHKF_01377 or DIFPJHKF_02218

61. Tetrapeptide (LalaDgluMdapDala) transport via ABC system (periplasm)
   L-alanine-D-glutamate-meso-2,6-diaminoheptanedioate-D-alanine [periplasm] + ATP(4-) [cytosol] + water [cytosol] → L-alanine-D-glutamate-meso-2,6-diaminoheptanedioate-D-alanine [cytosol] + ADP(3-) [cytosol] + hydron [cytosol] + hydrogenphosphate [cytosol]
   Genes: (DIFPJHKF_01242 and DIFPJHKF_01246 and DIFPJHKF_01243 and DIFPJHKF_01244 and DIFPJHKF_01245) or (DIFPJHKF_02180 and DIFPJHKF_02183 and DIFPJHKF_02181 and DIFPJHKF_02182)

62. LalaDgluMdap (tripeptide) transport via diffusion (extracellular to periplasm)
   L-alanine-D-glutamate-meso-2,6-diaminoheptanedioate [extracellular space] ⇌ L-alanine-D-glutamate-meso-2,6-diaminoheptanedioate [periplasm]
   Genes: DIFPJHKF_00239 or DIFPJHKF_00928 or DIFPJHKF_01377 or DIFPJHKF_02218

63. Tripeptide (LalaDgluMdap) transport via ABC system (periplasm)
   L-alanine-D-glutamate-meso-2,6-diaminoheptanedioate [periplasm] + ATP(4-) [cytosol] + water [cytosol] → L-alanine-D-glutamate-meso-2,6-diaminoheptanedioate [cytosol] + ADP(3-) [cytosol] + hydron [cytosol] + hydrogenphosphate [cytosol]
   Genes: (DIFPJHKF_01244 and DIFPJHKF_01246 and DIFPJHKF_01243 and DIFPJHKF_01331 and DIFPJHKF_01245) or (DIFPJHKF_02180 and DIFPJHKF_02183 and DIFPJHKF_02181 and DIFPJHKF_02182) or (DIFPJHKF_01244 and DIFPJHKF_01246 and DIFPJHKF_01245 and DIFPJHKF_01243 and DIFPJHKF_01242)

64. GlcNAc-anhMurNAc transport via diffusion (extracellular to periplasm)
   N-Acetyl-D-glucosamine(anhydrous)N-Acetylmuramic acid [extracellular space] ⇌ N-Acetyl-D-glucosamine(anhydrous)N-Acetylmuramic acid [periplasm]
   Genes: DIFPJHKF_00239 or DIFPJHKF_00928 or DIFPJHKF_01377 or DIFPJHKF_02218

65. Transport (cytoplasm to periplasm)
   Undecaprenyl phosphate-4-amino-4-deoxy-L-arabinose [cytosol] → Undecaprenyl phosphate-4-amino-4-deoxy-L-arabinose [periplasm]
   Genes: DIFPJHKF_02263 and DIFPJHKF_02262

66. 2-Acyl-sn-glycero-3-phosphoethanolamine (n-C12:0) transporter via facilitated diffusion (periplasm)
   2-Acyl-sn-glycero-3-phosphoethanolamine (n-C12:0) [periplasm] → 2-Acyl-sn-glycero-3-phosphoethanolamine (n-C12:0) [cytosol]
   Genes: DIFPJHKF_02840

67. 2-Acyl-sn-glycero-3-phosphatidate (n-C12:0) transporter via facilitated diffusion (periplasm)
   2-dodecanoyl-sn-glycerol 3-phosphate [periplasm] → 2-dodecanoyl-sn-glycerol 3-phosphate [cytosol]
   Genes: DIFPJHKF_02840

68. 2-Acyl-sn-glycero-3-phosphoglycerol (n-C18:0) transporter via facilitated diffusion (periplasm)
   2-Acyl-sn-glycero-3-phosphoglycerol (n-C18:0) [periplasm] → 2-Acyl-sn-glycero-3-phosphoglycerol (n-C18:0) [cytosol]
   Genes: DIFPJHKF_02840

69. 2-Acyl-sn-glycero-3-phosphoglycerol (n-C14:1) transporter via facilitated diffusion (periplasm)
   2-Acyl-sn-glycero-3-phosphoglycerol (n-C14:1) [periplasm] → 2-Acyl-sn-glycero-3-phosphoglycerol (n-C14:1) [cytosol]
   Genes: DIFPJHKF_02840

70. 2-Acyl-sn-glycero-3-phosphoglycerol (n-C16:1) transporter via facilitated diffusion (periplasm)
   2-Acyl-sn-glycero-3-phosphoglycerol (n-C16:1) [periplasm] → 2-Acyl-sn-glycero-3-phosphoglycerol (n-C16:1) [cytosol]
   Genes: DIFPJHKF_02840

71. 2-Acyl-sn-glycero-3-phosphoglycerol (n-C18:1) transporter via facilitated diffusion (periplasm)
   2-Acyl-sn-glycero-3-phosphoglycerol (n-C18:1) [periplasm] → 2-Acyl-sn-glycero-3-phosphoglycerol (n-C18:1) [cytosol]
   Genes: DIFPJHKF_02840

72. Phosphatidylglycerol transport via ABC system (n-C16:1, periplasm)
   ATP(4-) [cytosol] + water [cytosol] + Phosphatidylglycerol (dihexadec-9-enoyl, n-C16:1) [cytosol] → ADP(3-) [cytosol] + hydron [cytosol] + Phosphatidylglycerol (dihexadec-9-enoyl, n-C16:1) [periplasm] + hydrogenphosphate [cytosol]
   Genes: DIFPJHKF_00913

73. Phosphatidylglycerophosphate transport via ABC system (n-C12:0, periplasm)
   ATP(4-) [cytosol] + water [cytosol] + Phosphatidylglycerophosphate (didodecanoyl, n-C12:0) [cytosol] → ADP(3-) [cytosol] + hydron [cytosol] + Phosphatidylglycerophosphate (didodecanoyl, n-C12:0) [periplasm] + hydrogenphosphate [cytosol]
   Genes: DIFPJHKF_00913

74. Phosphatidylglycerophosphate transport via ABC system (n-C16:1, periplasm)
   ATP(4-) [cytosol] + water [cytosol] + Phosphatidylglycerophosphate (dihexadec-9-enoyl, n-C16:1) [cytosol] → ADP(3-) [cytosol] + hydron [cytosol] + Phosphatidylglycerophosphate (dihexadec-9-enoyl, n-C16:1) [periplasm] + hydrogenphosphate [cytosol]
   Genes: DIFPJHKF_00913

75. Phosphatidylglycerophosphate transport via ABC system (n-C18:1, periplasm)
   ATP(4-) [cytosol] + water [cytosol] + Phosphatidylglycerophosphate (dioctadec-11-enoyl, n-C18:1) [cytosol] → ADP(3-) [cytosol] + hydron [cytosol] + Phosphatidylglycerophosphate (dioctadec-11-enoyl, n-C18:1) [periplasm] + hydrogenphosphate [cytosol]
   Genes: DIFPJHKF_00913

76. Phosphatidate transport via ABC system (n-C12:0, periplasm)
   ATP(4-) [cytosol] + water [cytosol] + 1,2-didodecanoyl-sn-glycerol 3-phosphate [cytosol] → ADP(3-) [cytosol] + hydron [cytosol] + 1,2-didodecanoyl-sn-glycerol 3-phosphate [periplasm] + hydrogenphosphate [cytosol]
   Genes: DIFPJHKF_00913

77. Phosphatidate transport via ABC system (n-C18:1, periplasm)
   ATP(4-) [cytosol] + water [cytosol] + 1,2-dioctadec-11-enoyl-sn-glycerol 3-phosphate [cytosol] → ADP(3-) [cytosol] + hydron [cytosol] + 1,2-dioctadec-11-enoyl-sn-glycerol 3-phosphate [periplasm] + hydrogenphosphate [cytosol]
   Genes: DIFPJHKF_00913

78. 2-Acyl-sn-glycero-3-phosphoglycerol (n-C14:0) transporter via facilitated diffusion (periplasm)
   2-Acyl-sn-glycero-3-phosphoglycerol (n-C14:0) [periplasm] → 2-Acyl-sn-glycero-3-phosphoglycerol (n-C14:0) [cytosol]
   Genes: DIFPJHKF_02840

79. 2-Acyl-sn-glycero-3-phosphoglycerol (n-C16:0) transporter via facilitated diffusion (periplasm)
   2-Acyl-sn-glycero-3-phosphoglycerol (n-C16:0) [periplasm] → 2-Acyl-sn-glycero-3-phosphoglycerol (n-C16:0) [cytosol]
   Genes: DIFPJHKF_02840

80. Phosphatidylglycerol transport via ABC system (n-C16:0, periplasm)
   ATP(4-) [cytosol] + water [cytosol] + Phosphatidylglycerol (dihexadecanoyl, n-C16:0) [cytosol] → ADP(3-) [cytosol] + hydron [cytosol] + Phosphatidylglycerol (dihexadecanoyl, n-C16:0) [periplasm] + hydrogenphosphate [cytosol]
   Genes: DIFPJHKF_00913

81. Phosphatidylglycerophosphate transport via ABC system (n-C14:0, periplasm)
   ATP(4-) [cytosol] + water [cytosol] + Phosphatidylglycerophosphate (ditetradecanoyl, n-C14:0) [cytosol] → ADP(3-) [cytosol] + hydron [cytosol] + Phosphatidylglycerophosphate (ditetradecanoyl, n-C14:0) [periplasm] + hydrogenphosphate [cytosol]
   Genes: DIFPJHKF_00913

82. Maltohexaose transport via diffusion (extracellular to periplasm) irreversible
   Maltohexaose [extracellular space] → Maltohexaose [periplasm]
   Genes: DIFPJHKF_04036

83. Maltohexaose transport via ABC system (periplasm)
   ATP(4-) [cytosol] + water [cytosol] + Maltohexaose [periplasm] → ADP(3-) [cytosol] + hydron [cytosol] + Maltohexaose [cytosol] + hydrogenphosphate [cytosol]
   Genes: DIFPJHKF_04033 and DIFPJHKF_04031 and DIFPJHKF_04032 and DIFPJHKF_04035

84. 2,3-diaminopropionate transport via diffusion
   2,3-diaminopropionate [extracellular space] ⇌ 2,3-diaminopropionate [periplasm]
   Genes: DIFPJHKF_00239 or DIFPJHKF_00928 or DIFPJHKF_01377 or DIFPJHKF_02218

85. Murein polymerizing transglycosylase
   2 undecaprenyldiphospho-N-acetyl-(N-acetylglucosaminyl)muramoyl-L-alanyl-D-gamma-glutamyl-meso-2,6-diaminopimeloyl-D-alanyl-D-alanine(4-) [cytosol] → 2 hydron [cytosol] + Two linked disacharide pentapeptide murein units (uncrosslinked, middle of chain) [periplasm] + 2 ditrans,polycis-undecaprenyl diphosphate(3-) [cytosol]
   Genes: (DIFPJHKF_01066 and DIFPJHKF_00085 and DIFPJHKF_03201) or (DIFPJHKF_03390 and DIFPJHKF_01066 and DIFPJHKF_00085) or (DIFPJHKF_02529 and DIFPJHKF_01066 and DIFPJHKF_00085) or (DIFPJHKF_00143 and DIFPJHKF_01066 and DIFPJHKF_00085)

86. Murein polymerizing transglycosylase 2 (three linked units)
   Two linked disacharide pentapeptide murein units (uncrosslinked, middle of chain) [periplasm] + undecaprenyldiphospho-N-acetyl-(N-acetylglucosaminyl)muramoyl-L-alanyl-D-gamma-glutamyl-meso-2,6-diaminopimeloyl-D-alanyl-D-alanine(4-) [cytosol] → hydron [cytosol] + Three linked disacharide pentapeptide murein units (uncrosslinked, middle of chain) [periplasm] + ditrans,polycis-undecaprenyl diphosphate(3-) [cytosol]
   Genes: (DIFPJHKF_00143 and DIFPJHKF_01066 and DIFPJHKF_00085) or (DIFPJHKF_01066 and DIFPJHKF_00085 and DIFPJHKF_03201) or (DIFPJHKF_03390 and DIFPJHKF_01066 and DIFPJHKF_00085) or (DIFPJHKF_02529 and DIFPJHKF_01066 and DIFPJHKF_00085)

87. glucose transport via diffusion (extracellular to periplasm)
   D-glucopyranose [extracellular space] ⇌ D-glucopyranose [periplasm]
   Genes: DIFPJHKF_00239 or DIFPJHKF_00928 or DIFPJHKF_01377 or DIFPJHKF_02218

88. Core oligosaccharide lipid A transport via ABC system (periplasm)
   ATP(4-) [cytosol] + Core oligosaccharide lipid A [cytosol] + water [cytosol] → ADP(3-) [cytosol] + Core oligosaccharide lipid A [periplasm] + hydron [cytosol] + hydrogenphosphate [cytosol]
   Genes: DIFPJHKF_00913

89. Core oligosaccharide lipid A transport via ABC system (periplasm to extracellular)
   ATP(4-) [cytosol] + Core oligosaccharide lipid A [periplasm] + water [cytosol] → ADP(3-) [cytosol] + Core oligosaccharide lipid A [extracellular space] + hydron [cytosol] + hydrogenphosphate [cytosol]
   Genes: DIFPJHKF_00642 and DIFPJHKF_03193 and DIFPJHKF_04265 and DIFPJHKF_03194 and DIFPJHKF_03192 and DIFPJHKF_00051 and DIFPJHKF_04264

90. Phosphatidylethanolamine transport via ABC system (n-C14:1, periplasm)
   ATP(4-) [cytosol] + water [cytosol] + Phosphatidylethanolamine (ditetradec-7-enoyl, n-C14:1) [cytosol] → ADP(3-) [cytosol] + hydron [cytosol] + Phosphatidylethanolamine (ditetradec-7-enoyl, n-C14:1) [periplasm] + hydrogenphosphate [cytosol]
   Genes: DIFPJHKF_00913

91. Phosphatidylethanolamine transport via ABC system (n-C16:1, periplasm)
   ATP(4-) [cytosol] + water [cytosol] + Phosphatidylethanolamine (dihexadec-9enoyl, n-C16:1) [cytosol] → ADP(3-) [cytosol] + hydron [cytosol] + Phosphatidylethanolamine (dihexadec-9enoyl, n-C16:1) [periplasm] + hydrogenphosphate [cytosol]
   Genes: DIFPJHKF_00913

92. Phosphatidylglycerol transport via ABC system (n-C14:0, periplasm)
   ATP(4-) [cytosol] + water [cytosol] + Phosphatidylglycerol (ditetradecanoyl, n-C14:0) [cytosol] → ADP(3-) [cytosol] + hydron [cytosol] + Phosphatidylglycerol (ditetradecanoyl, n-C14:0) [periplasm] + hydrogenphosphate [cytosol]
   Genes: DIFPJHKF_00913

93. Phosphatidylglycerol transport via ABC system (n-C14:1, periplasm)
   ATP(4-) [cytosol] + water [cytosol] + Phosphatidylglycerol (ditetradec-7-enoyl, n-C14:1) [cytosol] → ADP(3-) [cytosol] + hydron [cytosol] + Phosphatidylglycerol (ditetradec-7-enoyl, n-C14:1) [periplasm] + hydrogenphosphate [cytosol]
   Genes: DIFPJHKF_00913

94. Phosphatidylglycerol transport via ABC system (n-C18:0, periplasm)
   ATP(4-) [cytosol] + water [cytosol] + Phosphatidylglycerol (dioctadecanoyl, n-C18:0) [cytosol] → ADP(3-) [cytosol] + hydron [cytosol] + Phosphatidylglycerol (dioctadecanoyl, n-C18:0) [periplasm] + hydrogenphosphate [cytosol]
   Genes: DIFPJHKF_00913

95. Phosphatidylglycerol transport via ABC system (n-C18:1, periplasm)
   ATP(4-) [cytosol] + water [cytosol] + Phosphatidylglycerol (dioctadec-11-enoyl, n-C18:1) [cytosol] → ADP(3-) [cytosol] + hydron [cytosol] + Phosphatidylglycerol (dioctadec-11-enoyl, n-C18:1) [periplasm] + hydrogenphosphate [cytosol]
   Genes: DIFPJHKF_00913

96. Phosphatidylglycerophosphate transport via ABC system (n-C14:1, periplasm)
   ATP(4-) [cytosol] + water [cytosol] + Phosphatidylglycerophosphate (ditetradec-7-enoyl, n-C14:1) [cytosol] → ADP(3-) [cytosol] + hydron [cytosol] + Phosphatidylglycerophosphate (ditetradec-7-enoyl, n-C14:1) [periplasm] + hydrogenphosphate [cytosol]
   Genes: DIFPJHKF_00913

97. Phosphatidylglycerophosphate transport via ABC system (n-C16:0, periplasm)
   ATP(4-) [cytosol] + water [cytosol] + Phosphatidylglycerophosphate (dihexadecanoyl, n-C16:0) [cytosol] → ADP(3-) [cytosol] + hydron [cytosol] + Phosphatidylglycerophosphate (dihexadecanoyl, n-C16:0) [periplasm] + hydrogenphosphate [cytosol]
   Genes: DIFPJHKF_00913

98. Phosphatidylglycerophosphate transport via ABC system (n-C18:0, periplasm)
   ATP(4-) [cytosol] + water [cytosol] + Phosphatidylglycerophosphate (dioctadecanoyl, n-C18:0) [cytosol] → ADP(3-) [cytosol] + hydron [cytosol] + Phosphatidylglycerophosphate (dioctadecanoyl, n-C18:0) [periplasm] + hydrogenphosphate [cytosol]
   Genes: DIFPJHKF_00913

99. Phosphatidylglycerol transport via ABC system (n-C12:0, periplasm)
   ATP(4-) [cytosol] + water [cytosol] + Phosphatidylglycerol (didodecanoyl, n-C12:0) [cytosol] → ADP(3-) [cytosol] + hydron [cytosol] + Phosphatidylglycerol (didodecanoyl, n-C12:0) [periplasm] + hydrogenphosphate [cytosol]
   Genes: DIFPJHKF_00913

100. Phosphatidylethanolamine transport via ABC system (n-C14:0, periplasm)
   ATP(4-) [cytosol] + water [cytosol] + Phosphatidylethanolamine (ditetradecanoyl, n-C14:0) [cytosol] → ADP(3-) [cytosol] + hydron [cytosol] + Phosphatidylethanolamine (ditetradecanoyl, n-C14:0) [periplasm] + hydrogenphosphate [cytosol]
   Genes: DIFPJHKF_00913

101. 2-Acyl-sn-glycero-3-phosphoethanolamine (n-C14:1) transporter via facilitated diffusion (periplasm)
   2-Acyl-sn-glycero-3-phosphoethanolamine (n-C14:1) [periplasm] → 2-Acyl-sn-glycero-3-phosphoethanolamine (n-C14:1) [cytosol]
   Genes: DIFPJHKF_02840

102. 2-Acyl-sn-glycero-3-phosphoethanolamine (n-C16:1) transporter via facilitated diffusion (periplasm)
   2-Acyl-sn-glycero-3-phosphoethanolamine (n-C16:1) [periplasm] → 2-Acyl-sn-glycero-3-phosphoethanolamine (n-C16:1) [cytosol]
   Genes: DIFPJHKF_02840

103. 2-Acyl-sn-glycero-3-phosphatidate (n-C16:1) transporter via facilitated diffusion (periplasm)
   2-hexadec-9-enoyl-sn-glycerol 3-phosphate [periplasm] → 2-hexadec-9-enoyl-sn-glycerol 3-phosphate [cytosol]
   Genes: DIFPJHKF_02840

104. 2-Acyl-sn-glycero-3-phosphatidate (n-C18:1) transporter via facilitated diffusion (periplasm)
   2-octadec-11-enoyl-sn-glycerol 3-phosphate [periplasm] → 2-octadec-11-enoyl-sn-glycerol 3-phosphate [cytosol]
   Genes: DIFPJHKF_02840

105. 2-Acyl-sn-glycero-3-phosphoglycerol (n-C12:0) transporter via facilitated diffusion (periplasm)
   2-Acyl-sn-glycero-3-phosphoglycerol (n-C12:0) [periplasm] → 2-Acyl-sn-glycero-3-phosphoglycerol (n-C12:0) [cytosol]
   Genes: DIFPJHKF_02840

106. Phosphatidate transport via ABC system (n-C14:1, periplasm)
   ATP(4-) [cytosol] + water [cytosol] + 1,2-ditetradec-7-enoyl-sn-glycerol 3-phosphate [cytosol] → ADP(3-) [cytosol] + hydron [cytosol] + 1,2-ditetradec-7-enoyl-sn-glycerol 3-phosphate [periplasm] + hydrogenphosphate [cytosol]
   Genes: DIFPJHKF_00913

107. Phosphatidate transport via ABC system (n-C16:1, periplasm)
   ATP(4-) [cytosol] + water [cytosol] + 1,2-dihexadec-9-enoyl-sn-glycerol 3-phosphate [cytosol] → ADP(3-) [cytosol] + hydron [cytosol] + 1,2-dihexadec-9-enoyl-sn-glycerol 3-phosphate [periplasm] + hydrogenphosphate [cytosol]
   Genes: DIFPJHKF_00913

108. Phosphatidate transport via ABC system (n-C18:0, periplasm)
   ATP(4-) [cytosol] + water [cytosol] + 1,2-dioctadecanoyl-sn-glycerol 3-phosphate [cytosol] → ADP(3-) [cytosol] + hydron [cytosol] + 1,2-dioctadecanoyl-sn-glycerol 3-phosphate [periplasm] + hydrogenphosphate [cytosol]
   Genes: DIFPJHKF_00913

109. Phosphatidylethanolamine transport via ABC system (n-C12:0, periplasm)
   ATP(4-) [cytosol] + water [cytosol] + Phosphatidylethanolamine (didodecanoyl, n-C12:0) [cytosol] → ADP(3-) [cytosol] + hydron [cytosol] + Phosphatidylethanolamine (didodecanoyl, n-C12:0) [periplasm] + hydrogenphosphate [cytosol]
   Genes: DIFPJHKF_00913

110. DsbA protein reoxidation reaction (aerobic)
   Periplasmic protein disulfide isomerase I (reduced) [periplasm] + ubiquinone-8 [cytosol] → Periplasmic protein disulfide isomerase I (oxidized) [periplasm] + ubiquinol-8 [cytosol]
   Genes: DIFPJHKF_01179 and DIFPJHKF_03857

111. Thiol:disulfide reductase (DsbC)
   Protein disulfide isomerase II (oxidized) [periplasm] + Fused thiol:disulfide interchange protein (reduced) [cytosol] → Protein disulfide isomerase II (reduced) [periplasm] + Fused thiol:disulfide interchange protein (oxidized) [cytosol]
   Genes: DIFPJHKF_02898 and DIFPJHKF_04142

112. 2-Acyl-sn-glycero-3-phosphoethanolamine (n-C18:1) transporter via facilitated diffusion (periplasm)
   2-Acyl-sn-glycero-3-phosphoethanolamine (n-C18:1) [periplasm] → 2-Acyl-sn-glycero-3-phosphoethanolamine (n-C18:1) [cytosol]
   Genes: DIFPJHKF_02840

113. 2-Acyl-sn-glycero-3-phosphatidate (n-C14:0) transporter via facilitated diffusion (periplasm)
   2-tetradecanoyl-sn-glycerol 3-phosphate [periplasm] → 2-tetradecanoyl-sn-glycerol 3-phosphate [cytosol]
   Genes: DIFPJHKF_02840

114. 2-Acyl-sn-glycero-3-phosphatidate (n-C16:0) transporter via facilitated diffusion (periplasm)
   2-hexadecanoyl-sn-glycerol 3-phosphate [periplasm] → 2-hexadecanoyl-sn-glycerol 3-phosphate [cytosol]
   Genes: DIFPJHKF_02840

115. 2-Acyl-sn-glycero-3-phosphatidate (n-C18:0) transporter via facilitated diffusion (periplasm)
   2-octadecanoyl-sn-glycerol 3-phosphate [periplasm] → 2-octadecanoyl-sn-glycerol 3-phosphate [cytosol]
   Genes: DIFPJHKF_02840

116. 2-Acyl-sn-glycero-3-phosphatidate (n-C14:1) transporter via facilitated diffusion (periplasm)
   2-tetradec-7-enoyl-sn-glycerol 3-phosphate [periplasm] → 2-tetradec-7-enoyl-sn-glycerol 3-phosphate [cytosol]
   Genes: DIFPJHKF_02840

117. Phosphatidylethanolamine transport via ABC system (n-C18:1, periplasm)
   ATP(4-) [cytosol] + water [cytosol] + Phosphatidylethanolamine (dioctadec-11-enoyl, n-C18:1) [cytosol] → ADP(3-) [cytosol] + hydron [cytosol] + Phosphatidylethanolamine (dioctadec-11-enoyl, n-C18:1) [periplasm] + hydrogenphosphate [cytosol]
   Genes: DIFPJHKF_00913

118. Thiol:disulfide reductase (DsbG)
   Fused thiol:disulfide interchange protein (reduced) [cytosol] + Periplasmic disulfide isomerase/thiol-disulphide oxidase (oxidized) [periplasm] → Fused thiol:disulfide interchange protein (oxidized) [cytosol] + Periplasmic disulfide isomerase/thiol-disulphide oxidase (reduced) [periplasm]
   Genes: DIFPJHKF_00605 and DIFPJHKF_04142

119. Arabinose modified core oligosaccharide lipid A transport via ABC system (periplasm to extracellular)
   4-Amino-4-deoxy-L-arabinose modified core oligosaccharide lipid A [periplasm] + ATP(4-) [cytosol] + water [cytosol] → 4-Amino-4-deoxy-L-arabinose modified core oligosaccharide lipid A [extracellular space] + ADP(3-) [cytosol] + hydron [cytosol] + hydrogenphosphate [cytosol]
   Genes: DIFPJHKF_04265 and DIFPJHKF_04264 and DIFPJHKF_03192 and DIFPJHKF_03194 and DIFPJHKF_03193 and DIFPJHKF_00051 and DIFPJHKF_00642

120. Enterobacterial common antigen (x4) core oligosaccharide lipid A transport via ABC system (periplasm to extracellular)
   ATP(4-) [cytosol] + (enterobacterial common antigen)x4 core oligosaccharide lipid A [periplasm] + water [cytosol] → ADP(3-) [cytosol] + (enterobacterial common antigen)x4 core oligosaccharide lipid A [extracellular space] + hydron [cytosol] + hydrogenphosphate [cytosol]
   Genes: DIFPJHKF_04265 and DIFPJHKF_04264 and DIFPJHKF_03192 and DIFPJHKF_03194 and DIFPJHKF_03193 and DIFPJHKF_00051 and DIFPJHKF_00642

121. Core oligosaccharide lipid A diphosphate transport via ABC system (periplasm to extracellular)
   ATP(4-) [cytosol] + Core oligosaccharide lipid A diphosphate [periplasm] + water [cytosol] → ADP(3-) [cytosol] + Core oligosaccharide lipid A diphosphate [extracellular space] + hydron [cytosol] + hydrogenphosphate [cytosol]
   Genes: DIFPJHKF_04265 and DIFPJHKF_04264 and DIFPJHKF_03192 and DIFPJHKF_03194 and DIFPJHKF_03193 and DIFPJHKF_00051 and DIFPJHKF_00642

122. 23dhbsz3 Fe III transport via ABC system periplasm
   ATP(4-) [cytosol] + 2-3-dihydroxybenzoylserine trimer-Fe-III [periplasm] + water [cytosol] → ADP(3-) [cytosol] + 2-3-dihydroxybenzoylserine trimer-Fe-III [cytosol] + hydron [cytosol] + hydrogenphosphate [cytosol]
   Genes: DIFPJHKF_00588 and DIFPJHKF_00589 and DIFPJHKF_00590 and DIFPJHKF_00592

123. FAD transporter, periplasm
   Flavin adenine dinucleotide oxidized [cytosol] → Flavin adenine dinucleotide oxidized [periplasm]
   Genes: DIFPJHKF_01986

124. Transport of poly-?-1,6-N-acetyl-D-glucosamine (poly-?-1,6-N-acetyl-D-glucosamine synthase)
   Poly-?-1,6-N-acetyl-D-glucosamine [cytosol] → Poly-?-1,6-N-acetyl-D-glucosamine [periplasm]
   Genes: DIFPJHKF_01021 and DIFPJHKF_01022

125. FAD transport, outer membrane
   Flavin adenine dinucleotide oxidized [periplasm] ⇌ Flavin adenine dinucleotide oxidized [extracellular space]
   Genes: DIFPJHKF_00239 or DIFPJHKF_02218 or DIFPJHKF_01377 or DIFPJHKF_00928

126. 1-O-methyl-Beta-D-glucuronate via diffusion (extracellular)
   1-O-methyl-Beta-D-glucuronate [extracellular space] ⇌ 1-O-methyl-Beta-D-glucuronate [periplasm]
   Genes: DIFPJHKF_01377 or DIFPJHKF_00239 or DIFPJHKF_02218 or DIFPJHKF_00928

127. FMN transporter, periplasm
   FMN [cytosol] → FMN [periplasm]
   Genes: DIFPJHKF_01986

128. FMN transport, outer membrane
   FMN [periplasm] ⇌ FMN [extracellular space]
   Genes: DIFPJHKF_00928 or DIFPJHKF_00239 or DIFPJHKF_02218 or DIFPJHKF_01377

129. manganese transport in via permease (no H+)
   manganese(2+) [cytosol] → manganese(2+) [periplasm]
   Genes: DIFPJHKF_01825

130. O16 antigen (x4) core oligosaccharide lipid A transport via ABC system (periplasm to extracellular)
   ATP(4-) [cytosol] + water [cytosol] + (O16 antigen)x4 core oligosaccharide lipid A [periplasm] → ADP(3-) [cytosol] + hydron [cytosol] + (O16 antigen)x4 core oligosaccharide lipid A [extracellular space] + hydrogenphosphate [cytosol]
   Genes: DIFPJHKF_04265 and DIFPJHKF_04264 and DIFPJHKF_03192 and DIFPJHKF_03194 and DIFPJHKF_03193 and DIFPJHKF_00051 and DIFPJHKF_00642

131. Phosphoethanolamine lipid A transport via ABC system (periplasm to extracellular)
   ATP(4-) [cytosol] + Phosphoethanolamine KDO(2)-lipid (A) [periplasm] + water [cytosol] → ADP(3-) [cytosol] + Phosphoethanolamine KDO(2)-lipid (A) [extracellular space] + hydron [cytosol] + hydrogenphosphate [cytosol]
   Genes: DIFPJHKF_04265 and DIFPJHKF_04264 and DIFPJHKF_03192 and DIFPJHKF_03194 and DIFPJHKF_03193 and DIFPJHKF_00051 and DIFPJHKF_00642

132. Phosphoethanolamine lipid IVa transport via vector periplasm to extracellular
   1' Phosphoethanolamin lipidIVa [periplasm] → Periplasmic lipid A binding protein [periplasm] + 1' Phosphoethanolamin lipidIVa [extracellular space]
   Genes: DIFPJHKF_01413

Genes: DIFPJHKF_00239, DIFPJHKF_00928, DIFPJHKF_01377, DIFPJHKF_02218, DIFPJHKF_02430, DIFPJHKF_02429, DIFPJHKF_02431, DIFPJHKF_03917, DIFPJHKF_02432, DIFPJHKF_02207, DIFPJHKF_02204, DIFPJHKF_02206, DIFPJHKF_02208, DIFPJHKF_02205, DIFPJHKF_01468, DIFPJHKF_01469, DIFPJHKF_01467, DIFPJHKF_01466, DIFPJHKF_01223, DIFPJHKF_01226, DIFPJHKF_01225, DIFPJHKF_01224, DIFPJHKF_02412, DIFPJHKF_00146, DIFPJHKF_00147, DIFPJHKF_00145, DIFPJHKF_00589, DIFPJHKF_00592, DIFPJHKF_00590, DIFPJHKF_00588, DIFPJHKF_04203, DIFPJHKF_04201, DIFPJHKF_02422, DIFPJHKF_02423, DIFPJHKF_04202, DIFPJHKF_04292, DIFPJHKF_04293, DIFPJHKF_04294, DIFPJHKF_04295, DIFPJHKF_01098, DIFPJHKF_01251, DIFPJHKF_03006, DIFPJHKF_03007, DIFPJHKF_04296, DIFPJHKF_00583, DIFPJHKF_04036, DIFPJHKF_00913, DIFPJHKF_04073, DIFPJHKF_04074, DIFPJHKF_04075, DIFPJHKF_04076, DIFPJHKF_01244, DIFPJHKF_01246, DIFPJHKF_01243, DIFPJHKF_01331, DIFPJHKF_01245, DIFPJHKF_02180, DIFPJHKF_02183, DIFPJHKF_02181, DIFPJHKF_02182, DIFPJHKF_01242, DIFPJHKF_00432, DIFPJHKF_04033, DIFPJHKF_04031, DIFPJHKF_04032, DIFPJHKF_04035, DIFPJHKF_00193, DIFPJHKF_00194, DIFPJHKF_00192, DIFPJHKF_00144, DIFPJHKF_02038, DIFPJHKF_02424, DIFPJHKF_02436, DIFPJHKF_02263, DIFPJHKF_02262, DIFPJHKF_02840, DIFPJHKF_00804, DIFPJHKF_02157, DIFPJHKF_01066, DIFPJHKF_00085, DIFPJHKF_03201, DIFPJHKF_03390, DIFPJHKF_02529, DIFPJHKF_00143, DIFPJHKF_01179, DIFPJHKF_03857, DIFPJHKF_02898, DIFPJHKF_04142, DIFPJHKF_00605, DIFPJHKF_04265, DIFPJHKF_04264, DIFPJHKF_03192, DIFPJHKF_03194, DIFPJHKF_03193, DIFPJHKF_00051, DIFPJHKF_00642, DIFPJHKF_00461, DIFPJHKF_03033, DIFPJHKF_00460, DIFPJHKF_02477, DIFPJHKF_01986, DIFPJHKF_01021, DIFPJHKF_01022, DIFPJHKF_03154, DIFPJHKF_01618, DIFPJHKF_01825, DIFPJHKF_01413